# Biosynthesis of cofactors - Burkholderia diffusa (part 1 of 2)
KEGG pathway bdf01240
Organism: Burkholderia diffusa (Prokaryotes > Bacteria > Betaproteobacteria > Burkholderia)
Projected from a reference pathway through KEGG orthologs, so not all of it need apply to this organism.
Class: Pathway map

## Heme biosynthesis, plants and bacteria, glutamate => heme (module M00121, complete in this genome)
1. L-Glutamate => L-Glutamyl-tRNA(Glu). tRNA(Glu) + L-Glutamate + ATP <=> L-Glutamyl-tRNA(Glu) + Diphosphate + AMP (R05578, EC 6.1.1.17). Catalysed by glutamyl-tRNA synthetase: WI26_09795.
2. L-Glutamyl-tRNA(Glu) => (S)-4-Amino-5-oxopentanoate. L-Glutamyl-tRNA(Glu) + NADPH + H+ <=> (S)-4-Amino-5-oxopentanoate + tRNA(Glu) + NADP+ (R04109, EC 1.2.1.70). Catalysed by glutamyl-tRNA reductase: WI26_02080.
3. (S)-4-Amino-5-oxopentanoate => 5-Aminolevulinate. 5-Aminolevulinate <=> (S)-4-Amino-5-oxopentanoate (R02272, EC 5.4.3.8). Catalysed by glutamate-1-semialdehyde 2,1-aminomutase: WI26_04260, WI26_26445.
4. 5-Aminolevulinate => Porphobilinogen. 2 5-Aminolevulinate <=> Porphobilinogen + 2 H2O (R00036, EC 4.2.1.24). Catalysed by porphobilinogen synthase: WI26_01510.
5. Porphobilinogen => Hydroxymethylbilane. 4 Porphobilinogen + H2O <=> Hydroxymethylbilane + 4 Ammonia (R00084, EC 2.5.1.61). Catalysed by hydroxymethylbilane synthase: WI26_11680.
6. Hydroxymethylbilane => Uroporphyrinogen III. Hydroxymethylbilane <=> Uroporphyrinogen III + H2O (R03165, EC 4.2.1.75). Catalysed by uroporphyrinogen III methyltransferase / synthase: WI26_11675.
7. Uroporphyrinogen III => Coproporphyrinogen III. Uroporphyrinogen III <=> Coproporphyrinogen III + 4 CO2 (R03197, EC 4.1.1.37). Catalysed by uroporphyrinogen decarboxylase: WI26_00575.
8. Coproporphyrinogen III => Protoporphyrinogen IX. Coproporphyrinogen III + Oxygen <=> Protoporphyrinogen IX + 2 CO2 + 2 H2O (R03220, EC 1.3.3.3). Catalysed by coproporphyrinogen III oxidase: WI26_11145. Alternatively: Coproporphyrinogen III + 2 S-Adenosyl-L-methionine <=> Protoporphyrinogen IX + 2 CO2 + 2 L-Methionine + 2 5'-Deoxyadenosine (R06895, EC 1.3.98.3). Catalysed by oxygen-independent coproporphyrinogen III oxidase: WI26_04095.
9. Protoporphyrinogen IX => Protoporphyrin. Protoporphyrinogen IX + 3 Acceptor <=> Protoporphyrin + 3 Reduced acceptor (R12605, EC 1.3.99.-). Catalysed by protoporphyrinogen IX oxidase: WI26_02795.
10. Protoporphyrin => Heme. Protoporphyrin + Fe2+ <=> Heme + 2 H+ (R00310, EC 4.98.1.1). Catalysed by protoporphyrin/coproporphyrin ferrochelatase: WI26_03210.

## Cobalamin biosynthesis, cobyrinate a,c-diamide => cobalamin (module M00122, complete in this genome)
1. Cob(II)yrinate a,c diamide => Adenosyl cobyrinate a,c diamide. 2 ATP + 2 Cob(II)yrinate a,c diamide + [Reduced NADPH---hemoprotein reductase] <=> 2 Triphosphate + 2 Adenosyl cobyrinate a,c diamide + [Oxidized NADPH---hemoprotein reductase] (R12184, EC 2.5.1.17). Catalysed by cob(I)alamin adenosyltransferase: WI26_03160; cob(I)alamin adenosyltransferase: WI26_07885.
2. Adenosyl cobyrinate a,c diamide => Adenosyl cobyrinate hexaamide. Adenosyl cobyrinate a,c diamide + 4 L-Glutamine + 4 ATP + 4 H2O <=> Adenosyl cobyrinate hexaamide + 4 L-Glutamate + 4 Orthophosphate + 4 ADP (R05225, EC 6.3.5.10). Catalysed by adenosylcobyric acid synthase: WI26_11805.
3. Adenosyl cobyrinate hexaamide => Adenosyl cobinamide. ATP + Adenosyl cobyrinate hexaamide + (R)-1-Aminopropan-2-ol <=> ADP + Orthophosphate + Adenosyl cobinamide (R07302, EC 6.3.1.10). Catalysed by cobalamin biosynthesis protein CobC: WI26_11820; adenosylcobinamide-phosphate synthase: WI26_04885, WI26_11815.
4. Adenosyl cobinamide => Adenosyl cobinamide phosphate. Adenosyl cobinamide + ATP <=> Adenosyl cobinamide phosphate + ADP (R05221, EC 2.7.1.156). Catalysed by adenosylcobinamide kinase / adenosylcobinamide-phosphate guanylyltransferase: WI26_11810. Alternatively: Adenosyl cobinamide + GTP <=> Adenosyl cobinamide phosphate + GDP (R06558, EC 2.7.1.156). Catalysed by adenosylcobinamide kinase / adenosylcobinamide-phosphate guanylyltransferase: WI26_11810.
- Alternative to steps 3-4: Adenosyl cobyrinate hexaamide => Adenosyl cobinamide phosphate. Adenosyl cobyrinate hexaamide + D-1-Aminopropan-2-ol O-phosphate + ATP <=> Adenosyl cobinamide phosphate + ADP + Orthophosphate (R06529, EC 6.3.1.10). Catalysed by cobalamin biosynthesis protein CobC: WI26_11820; adenosylcobinamide-phosphate synthase: WI26_04885, WI26_11815.
5. Adenosyl cobinamide phosphate => Adenosine-GDP-cobinamide. Adenosyl cobinamide phosphate + GTP <=> Adenosine-GDP-cobinamide + Diphosphate (R05222, EC 2.7.7.62). Catalysed by adenosylcobinamide kinase / adenosylcobinamide-phosphate guanylyltransferase: WI26_11810.
6. New starting compound: Dimethylbenzimidazole => N1-(5-Phospho-alpha-D-ribosyl)-5,6-dimethylbenzimidazole. Nicotinate D-ribonucleotide + Dimethylbenzimidazole <=> Nicotinate + N1-(5-Phospho-alpha-D-ribosyl)-5,6-dimethylbenzimidazole + H+ (R04148, EC 2.4.2.21). Catalysed by nicotinate-nucleotide--dimethylbenzimidazole phosphoribosyltransferase: WI26_11840.
7. N1-(5-Phospho-alpha-D-ribosyl)-5,6-dimethylbenzimidazole => alpha-Ribazole. N1-(5-Phospho-alpha-D-ribosyl)-5,6-dimethylbenzimidazole + H2O <=> alpha-Ribazole + Orthophosphate (R04594, EC 3.1.3.73). Catalysed by alpha-ribazole phosphatase: WI26_11830.
8. Adenosine-GDP-cobinamide + alpha-Ribazole => Cobamide coenzyme. Cobamide coenzyme + GMP <=> Adenosine-GDP-cobinamide + alpha-Ribazole (R05223, EC 2.7.8.26). Catalysed by adenosylcobinamide-GDP ribazoletransferase: WI26_11835.

## Riboflavin biosynthesis, plants and bacteria, GTP => riboflavin/FMN/FAD (module M00125, complete in this genome)
1. GTP => 2,5-Diamino-6-(5-phospho-D-ribosylamino)pyrimidin-4(3H)-one. GTP + 4 H2O <=> Formate + 2,5-Diamino-6-(5-phospho-D-ribosylamino)pyrimidin-4(3H)-one + 2 Orthophosphate (R00425, EC 3.5.4.25). Catalysed by GTP cyclohydrolase II: WI26_22900; 3,4-dihydroxy 2-butanone 4-phosphate synthase / GTP cyclohydrolase II: WI26_04240, WI26_20555.
2. 2,5-Diamino-6-(5-phospho-D-ribosylamino)pyrimidin-4(3H)-one => 5-Amino-6-(5'-phosphoribosylamino)uracil. 2,5-Diamino-6-(5-phospho-D-ribosylamino)pyrimidin-4(3H)-one + H2O <=> 5-Amino-6-(5'-phosphoribosylamino)uracil + Ammonia (R03459, EC 3.5.4.26). Catalysed by diaminohydroxyphosphoribosylaminopyrimidine deaminase / 5-amino-6-(5-phosphoribosylamino)uracil reductase: WI26_04255.
3. 5-Amino-6-(5'-phosphoribosylamino)uracil => 5-Amino-6-(5'-phospho-D-ribitylamino)uracil. 5-Amino-6-(5'-phospho-D-ribitylamino)uracil + NADP+ <=> 5-Amino-6-(5'-phosphoribosylamino)uracil + NADPH + H+ (R03458, EC 1.1.1.193). Catalysed by diaminohydroxyphosphoribosylaminopyrimidine deaminase / 5-amino-6-(5-phosphoribosylamino)uracil reductase: WI26_04255.
4. 5-Amino-6-(5'-phospho-D-ribitylamino)uracil => 5-Amino-6-(1-D-ribitylamino)uracil. 5-Amino-6-(5'-phospho-D-ribitylamino)uracil + H2O <=> 5-Amino-6-(1-D-ribitylamino)uracil + Orthophosphate (R07280, EC 3.1.3.104). Catalysed by FMN hydrolase / 5-amino-6-(5-phospho-D-ribitylamino)uracil phosphatase: WI26_16875.
5. New starting compound: D-Ribulose 5-phosphate => L-3,4-Dihydroxybutan-2-one 4-phosphate. D-Ribulose 5-phosphate <=> L-3,4-Dihydroxybutan-2-one 4-phosphate + Formate (R07281, EC 4.1.99.12). Catalysed by 3,4-dihydroxy 2-butanone 4-phosphate synthase: WI26_12965; 3,4-dihydroxy 2-butanone 4-phosphate synthase / GTP cyclohydrolase II: WI26_04240, WI26_20555.
6. 5-Amino-6-(1-D-ribitylamino)uracil + L-3,4-Dihydroxybutan-2-one 4-phosphate => 6,7-Dimethyl-8-(D-ribityl)lumazine. 5-Amino-6-(1-D-ribitylamino)uracil + L-3,4-Dihydroxybutan-2-one 4-phosphate <=> 6,7-Dimethyl-8-(D-ribityl)lumazine + 2 H2O + Orthophosphate (R04457, EC 2.5.1.78). Catalysed by 6,7-dimethyl-8-ribityllumazine synthase: WI26_04235.
7. 6,7-Dimethyl-8-(D-ribityl)lumazine => Riboflavin. 2 6,7-Dimethyl-8-(D-ribityl)lumazine <=> Riboflavin + 5-Amino-6-(1-D-ribitylamino)uracil (R00066, EC 2.5.1.9). Catalysed by riboflavin synthase: WI26_04250, WI26_17775.
8. Riboflavin => FMN. ATP + Riboflavin <=> ADP + FMN (R00549, EC 2.7.1.26). Catalysed by riboflavin kinase / FMN adenylyltransferase: WI26_12130.
9. FMN => FAD. ATP + FMN <=> Diphosphate + FAD (R00161, EC 2.7.7.2). Catalysed by riboflavin kinase / FMN adenylyltransferase: WI26_12130.

## Ubiquinone biosynthesis, prokaryotes, chorismate (+ polyprenyl-PP) => ubiquinol (module M00117, complete in this genome)
1. Chorismate <=> 4-Hydroxybenzoate. 4-Hydroxybenzoate + Pyruvate <=> Chorismate (R01302, EC 4.1.3.40). Catalysed by chorismate lyase: WI26_11380; chorismate lyase / 3-hydroxybenzoate synthase: WI26_13300.
2. 4-Hydroxybenzoate + all-trans-Polyprenyl diphosphate => 4-Hydroxy-3-polyprenylbenzoate. all-trans-Polyprenyl diphosphate + 4-Hydroxybenzoate <=> 4-Hydroxy-3-polyprenylbenzoate + Diphosphate (R05000, EC 2.5.1.39). Catalysed by 4-hydroxybenzoate polyprenyltransferase: WI26_03125.
3. 4-Hydroxy-3-polyprenylbenzoate => 2-Polyprenylphenol. 2-Polyprenylphenol + CO2 <=> 4-Hydroxy-3-polyprenylbenzoate (R04985, EC 4.1.1.98). Catalysed by 4-hydroxy-3-polyprenylbenzoate decarboxylase: WI26_04215; flavin prenyltransferase: WI26_02060.
4. 2-Polyprenylphenol => 2-Polyprenyl-6-hydroxyphenol. 2-Polyprenylphenol + NADPH + H+ + Oxygen <=> 2-Polyprenyl-6-hydroxyphenol + NADP+ + H2O (R08768, EC 1.14.13.240). Catalysed by 2-polyprenylphenol 6-hydroxylase: WI26_02145.
5. 2-Polyprenyl-6-hydroxyphenol => 2-Polyprenyl-6-methoxyphenol. 2-Polyprenyl-6-hydroxyphenol + S-Adenosyl-L-methionine <=> 2-Polyprenyl-6-methoxyphenol + S-Adenosyl-L-homocysteine (R08769, EC 2.1.1.222). Catalysed by 2-polyprenyl-6-hydroxyphenyl methylase / 3-demethylubiquinone-9 3-methyltransferase: WI26_04685.
6. 2-Polyprenyl-6-methoxyphenol => 2-Methoxy-6-all-trans-polyprenyl-1,4-benzoquinol. 2-Polyprenyl-6-methoxyphenol + Oxygen <=> 2-Methoxy-6-all-trans-polyprenyl-1,4-benzoquinol + H2O (R12658, EC 1.14.13.-). Catalysed by 2-octaprenyl-6-methoxyphenol hydroxylase: WI26_02975.
7. 2-Methoxy-6-all-trans-polyprenyl-1,4-benzoquinol => 5-Methoxy-2-methyl-3-(all-trans-polyprenyl)benzene-1,4-diol. S-Adenosyl-L-methionine + 2-Methoxy-6-all-trans-polyprenyl-1,4-benzoquinol <=> S-Adenosyl-L-homocysteine + 5-Methoxy-2-methyl-3-(all-trans-polyprenyl)benzene-1,4-diol (R09737, EC 2.1.1.201). Catalysed by demethylmenaquinone methyltransferase / 2-methoxy-6-polyprenyl-1,4-benzoquinol methylase: WI26_13175.
8. 5-Methoxy-2-methyl-3-(all-trans-polyprenyl)benzene-1,4-diol => 3-Demethylubiquinol. 5-Methoxy-2-methyl-3-(all-trans-polyprenyl)benzene-1,4-diol + Reduced acceptor + Oxygen <=> 3-Demethylubiquinol + Acceptor + H2O (R12067, EC 1.14.99.60). Catalysed by 3-demethoxyubiquinol 3-hydroxylase: WI26_02290.
9. 3-Demethylubiquinol => Ubiquinol. S-Adenosyl-L-methionine + 3-Demethylubiquinol <=> S-Adenosyl-L-homocysteine + Ubiquinol (R12657, EC 2.1.1.64). Catalysed by 2-polyprenyl-6-hydroxyphenyl methylase / 3-demethylubiquinone-9 3-methyltransferase: WI26_04685.

## NAD biosynthesis, aspartate => quinolinate => NAD (module M00115, complete in this genome)
1. L-Aspartate => Iminoaspartate. L-Aspartate + Oxygen <=> Iminoaspartate + Hydrogen peroxide (R00481, EC 1.4.3.16). Catalysed by L-aspartate oxidase: WI26_12095. Alternatively: L-Aspartate + NAD+ <=> Iminoaspartate + NADH + H+ (R07410, EC 1.4.1.21). Catalysed by aspartate dehydrogenase: WI26_22255. Alternatively: L-Aspartate + NADP+ <=> Iminoaspartate + NADPH + H+ (R07407, EC 1.4.1.21). Catalysed by aspartate dehydrogenase: WI26_22255.
2. Iminoaspartate => Quinolinate. Quinolinate + 2 H2O + Orthophosphate <=> Iminoaspartate + Glycerone phosphate (R04292, EC 2.5.1.72). Catalysed by quinolinate synthase: WI26_12105.
3. Quinolinate => Nicotinate D-ribonucleotide. Nicotinate D-ribonucleotide + Diphosphate + CO2 <=> Quinolinate + 5-Phospho-alpha-D-ribose 1-diphosphate (R03348, EC 2.4.2.19). Catalysed by nicotinate-nucleotide pyrophosphorylase (carboxylating): WI26_12100.
4. Nicotinate D-ribonucleotide => Deamino-NAD+. ATP + Nicotinate D-ribonucleotide <=> Diphosphate + Deamino-NAD+ (R03005, EC 2.7.7.18). Catalysed by nicotinate-nucleotide adenylyltransferase: WI26_11150.
5. Deamino-NAD+ => NAD+. ATP + Deamino-NAD+ + Ammonia <=> AMP + Diphosphate + NAD+ (R00189, EC 6.3.1.5). Catalysed by NAD+ synthase: WI26_25190. Alternatively: ATP + Deamino-NAD+ + L-Glutamine + H2O <=> AMP + Diphosphate + NAD+ + L-Glutamate (R00257, EC 6.3.5.1). Catalysed by NAD+ synthase (glutamine-hydrolysing): WI26_11635.

## Tetrahydrofolate biosynthesis, GTP => THF (module M00126, complete in this genome)
1. GTP => Formamidopyrimidine nucleoside triphosphate. GTP + H2O <=> Formamidopyrimidine nucleoside triphosphate (R00428, EC 3.5.4.16). Catalysed by GTP cyclohydrolase IA: WI26_15555, WI26_20760; GTP cyclohydrolase IB: WI26_18155.
2. Formamidopyrimidine nucleoside triphosphate => 2,5-Diaminopyrimidine nucleoside triphosphate. Formamidopyrimidine nucleoside triphosphate + H2O <=> 2,5-Diaminopyrimidine nucleoside triphosphate + Formate (R05046, EC 3.5.4.16). Catalysed by GTP cyclohydrolase IA: WI26_15555, WI26_20760; GTP cyclohydrolase IB: WI26_18155.
3. 2,5-Diaminopyrimidine nucleoside triphosphate <=> 2,5-Diamino-6-(5'-triphosphoryl-3',4'-trihydroxy-2'-oxopentyl)-amino-4-oxopyrimidine (R05048, EC 3.5.4.16). Catalysed by GTP cyclohydrolase IA: WI26_15555, WI26_20760; GTP cyclohydrolase IB: WI26_18155.
4. 2,5-Diamino-6-(5'-triphosphoryl-3',4'-trihydroxy-2'-oxopentyl)-amino-4-oxopyrimidine => 7,8-Dihydroneopterin 3'-triphosphate. 7,8-Dihydroneopterin 3'-triphosphate + H2O <=> 2,5-Diamino-6-(5'-triphosphoryl-3',4'-trihydroxy-2'-oxopentyl)-amino-4-oxopyrimidine (R04639, EC 3.5.4.16). Catalysed by GTP cyclohydrolase IA: WI26_15555, WI26_20760; GTP cyclohydrolase IB: WI26_18155.
5. 7,8-Dihydroneopterin 3'-triphosphate => Dihydroneopterin phosphate. 7,8-Dihydroneopterin 3'-triphosphate + H2O <=> Dihydroneopterin phosphate + Diphosphate (R04638, EC 3.6.1.67). Catalysed by dihydroneopterin triphosphate diphosphatase: WI26_13135.
6. Dihydroneopterin phosphate => 7,8-Dihydroneopterin. Reaction R04621. No gene is listed for this step.
7. 7,8-Dihydroneopterin => 6-(Hydroxymethyl)-7,8-dihydropterin. 7,8-Dihydroneopterin <=> Glycolaldehyde + 6-(Hydroxymethyl)-7,8-dihydropterin (R03504, EC 4.1.2.25). Catalysed by 7,8-dihydroneopterin aldolase/epimerase/oxygenase: WI26_14370, WI26_24705.
8. 6-(Hydroxymethyl)-7,8-dihydropterin => 6-Hydroxymethyl-7,8-dihydropterin diphosphate. ATP + 6-(Hydroxymethyl)-7,8-dihydropterin <=> AMP + 6-Hydroxymethyl-7,8-dihydropterin diphosphate (R03503, EC 2.7.6.3). Catalysed by 2-amino-4-hydroxy-6-hydroxymethyldihydropteridine diphosphokinase: WI26_03255.
9. From the product of step 7: 6-(Hydroxymethyl)-7,8-dihydropterin => Dihydropteroate. 6-(Hydroxymethyl)-7,8-dihydropterin + 4-Aminobenzoate <=> Dihydropteroate + H2O (R03066, EC 2.5.1.15). Catalysed by dihydropteroate synthase: WI26_05955.
10. From the product of step 8: 6-Hydroxymethyl-7,8-dihydropterin diphosphate => Dihydropteroate. 6-Hydroxymethyl-7,8-dihydropterin diphosphate + 4-Aminobenzoate <=> Diphosphate + Dihydropteroate (R03067, EC 2.5.1.15). Catalysed by dihydropteroate synthase: WI26_05955.
11. Dihydropteroate => Dihydrofolate. ATP + Dihydropteroate + L-Glutamate <=> ADP + Orthophosphate + Dihydrofolate (R02237, EC 6.3.2.12, 6.3.2.17). Catalysed by dihydrofolate synthase / folylpolyglutamate synthase: WI26_18580.
12. Dihydrofolate <=> Tetrahydrofolate. Tetrahydrofolate + NAD+ <=> Dihydrofolate + NADH + H+ (R00936, EC 1.5.1.3). Catalysed by dihydrofolate reductase: WI26_04925. Alternatively: Tetrahydrofolate + NADP+ <=> Dihydrofolate + NADPH + H+ (R00939, EC 1.5.1.3). Catalysed by dihydrofolate reductase: WI26_04925.

## Pyrimidine ribonucleotide biosynthesis, UMP => UDP/UTP,CDP/CTP (module M00052, complete in this genome)
1. UMP <=> UDP. ATP + UMP <=> ADP + UDP (R00158, EC 2.7.4.22). Catalysed by uridylate kinase: WI26_09570.
2. UDP <=> UTP. ATP + UDP <=> ADP + UTP (R00156, EC 2.7.4.6). Catalysed by nucleoside-diphosphate kinase: WI26_08585.
3. UTP => CTP. ATP + UTP + Ammonia <=> ADP + Orthophosphate + CTP (R00571, EC 6.3.4.2). Catalysed by CTP synthase: pyrG (WI26_10070). Alternatively: ATP + UTP + L-Glutamine + H2O <=> ADP + Orthophosphate + CTP + L-Glutamate (R00573, EC 6.3.4.2). Catalysed by CTP synthase: pyrG.
4. CTP <=> CDP. ATP + CDP <=> ADP + CTP (R00570, EC 2.7.4.6). Catalysed by nucleoside-diphosphate kinase: WI26_08585.

## Pantothenate biosynthesis, valine/L-aspartate => pantothenate (module M00119, complete in this genome)
1. L-Valine <=> 3-Methyl-2-oxobutanoic acid. L-Valine + 2-Oxoglutarate <=> 3-Methyl-2-oxobutanoic acid + L-Glutamate (R01214, EC 2.6.1.42). Catalysed by branched-chain amino acid aminotransferase: WI26_12720.
2. 3-Methyl-2-oxobutanoic acid => 2-Dehydropantoate. 5,10-Methylenetetrahydrofolate + 3-Methyl-2-oxobutanoic acid + H2O <=> Tetrahydrofolate + 2-Dehydropantoate (R01226, EC 2.1.2.11). Catalysed by 3-methyl-2-oxobutanoate hydroxymethyltransferase: panB (WI26_03245).
3. 2-Dehydropantoate => (R)-Pantoate. (R)-Pantoate + NADP+ <=> 2-Dehydropantoate + NADPH + H+ (R02472, EC 1.1.1.169). Catalysed by 2-dehydropantoate 2-reductase: WI26_09165, WI26_12475, WI26_17685, WI26_23295.
4. New starting compound: L-Aspartate => beta-Alanine. L-Aspartate <=> beta-Alanine + CO2 (R00489, EC 4.1.1.11). Catalysed by aspartate 1-decarboxylase: WI26_11790.
5. (R)-Pantoate + beta-Alanine => Pantothenate. ATP + (R)-Pantoate + beta-Alanine <=> AMP + Diphosphate + Pantothenate (R02473, EC 6.3.2.1). Catalysed by pantoate--beta-alanine ligase: WI26_11785.

## Coenzyme A biosynthesis, pantothenate => CoA (module M00120, complete in this genome)
1. Pantothenate => D-4'-Phosphopantothenate. ATP + Pantothenate <=> ADP + D-4'-Phosphopantothenate (R03018, EC 2.7.1.33). Catalysed by type III pantothenate kinase: WI26_14015.
2. D-4'-Phosphopantothenate => (R)-4'-Phosphopantothenoyl-L-cysteine. CTP + D-4'-Phosphopantothenate + L-Cysteine <=> CMP + Diphosphate + (R)-4'-Phosphopantothenoyl-L-cysteine (R04231, EC 6.3.2.5). Catalysed by phosphopantothenoylcysteine decarboxylase / phosphopantothenate---cysteine ligase: WI26_12145.
3. (R)-4'-Phosphopantothenoyl-L-cysteine => Pantetheine 4'-phosphate. (R)-4'-Phosphopantothenoyl-L-cysteine <=> Pantetheine 4'-phosphate + CO2 (R03269, EC 4.1.1.36). Catalysed by phosphopantothenoylcysteine decarboxylase / phosphopantothenate---cysteine ligase: WI26_12145.
4. Pantetheine 4'-phosphate => Dephospho-CoA. ATP + Pantetheine 4'-phosphate <=> Diphosphate + Dephospho-CoA (R03035, EC 2.7.7.3). Catalysed by pantetheine-phosphate adenylyltransferase: WI26_13545.
5. Dephospho-CoA => CoA. ATP + Dephospho-CoA <=> ADP + CoA (R00130, EC 2.7.1.24). Catalysed by dephospho-CoA kinase: WI26_02415.

## Biotin biosynthesis, pimeloyl-ACP/CoA => biotin (module M00123, complete in this genome)
1. Pimeloyl-[acyl-carrier protein] => 8-Amino-7-oxononanoate. Pimeloyl-[acyl-carrier protein] + L-Alanine <=> 8-Amino-7-oxononanoate + Acyl-carrier protein + CO2 (R10124, EC 2.3.1.47). Catalysed by 8-amino-7-oxononanoate synthase: WI26_03425, WI26_14150.
2. New starting compound: Pimeloyl-CoA => 8-Amino-7-oxononanoate. Pimeloyl-CoA + L-Alanine <=> 8-Amino-7-oxononanoate + CoA + CO2 (R03210, EC 2.3.1.47). Catalysed by 8-amino-7-oxononanoate synthase: WI26_03425, WI26_14150.
3. 8-Amino-7-oxononanoate => 7,8-Diaminononanoate. S-Adenosyl-L-methionine + 8-Amino-7-oxononanoate <=> S-Adenosyl-4-methylthio-2-oxobutanoate + 7,8-Diaminononanoate (R03231, EC 2.6.1.62). Catalysed by adenosylmethionine---8-amino-7-oxononanoate aminotransferase: WI26_14145.
4. 7,8-Diaminononanoate => Dethiobiotin. ATP + 7,8-Diaminononanoate + CO2 <=> ADP + Orthophosphate + Dethiobiotin (R03182, EC 6.3.3.3). Catalysed by dethiobiotin synthetase: WI26_14155.
5. Dethiobiotin => Biotin. Dethiobiotin + Sulfur donor + 2 S-Adenosyl-L-methionine + 2 e- + 2 H+ <=> Biotin + 2 L-Methionine + 2 5'-Deoxyadenosine (R01078, EC 2.8.1.6). Catalysed by biotin synthase: WI26_14160.

## Molybdenum cofactor biosynthesis, GTP => molybdenum cofactor (module M00880, complete in this genome)
1. GTP => (8S)-3',8-Cyclo-7,8-dihydroguanosine 5'-triphosphate. GTP + S-Adenosyl-L-methionine + Reduced acceptor <=> (8S)-3',8-Cyclo-7,8-dihydroguanosine 5'-triphosphate + 5'-Deoxyadenosine + L-Methionine + Acceptor (R09394, EC 4.1.99.22). Catalysed by GTP 3',8-cyclase: WI26_05065, WI26_27115.
2. (8S)-3',8-Cyclo-7,8-dihydroguanosine 5'-triphosphate => Precursor Z. (8S)-3',8-Cyclo-7,8-dihydroguanosine 5'-triphosphate + H2O <=> Precursor Z + Diphosphate (R11372, EC 4.6.1.17). Catalysed by cyclic pyranopterin monophosphate synthase: moaC (WI26_12755).
3. Precursor Z => Molybdopterin. Precursor Z + 2 Thiocarboxy-[sulfur-carrier protein] <=> Molybdopterin + 2 Sulfur-carrier protein (R09395, EC 2.8.1.12). Catalysed by molybdopterin synthase catalytic subunit: WI26_08765, WI26_27110.
4. Molybdopterin => Adenylated molybdopterin. ATP + Molybdopterin <=> Diphosphate + Adenylated molybdopterin (R09726, EC 2.7.7.75). Catalysed by molybdopterin adenylyltransferase: WI26_04910.
5. Adenylated molybdopterin => Molybdoenzyme molybdenum cofactor. Adenylated molybdopterin + Molybdate <=> Molybdoenzyme molybdenum cofactor + AMP + H2O (R09735, EC 2.10.1.1). Catalysed by molybdopterin molybdotransferase: WI26_05055, WI26_08775, WI26_27120.

## Adenine ribonucleotide biosynthesis, IMP => ADP,ATP (module M00049, complete in this genome)
1. IMP => N6-(1,2-Dicarboxyethyl)-AMP. GTP + IMP + L-Aspartate <=> GDP + Orthophosphate + N6-(1,2-Dicarboxyethyl)-AMP (R01135, EC 6.3.4.4). Catalysed by adenylosuccinate synthase: WI26_08515, WI26_30000.
2. N6-(1,2-Dicarboxyethyl)-AMP => AMP. N6-(1,2-Dicarboxyethyl)-AMP <=> Fumarate + AMP (R01083, EC 4.3.2.2). Catalysed by adenylosuccinate lyase: WI26_02835.
3. AMP => ADP. ATP + AMP <=> 2 ADP (R00127, EC 2.7.4.3). Catalysed by adenylate kinase: WI26_12310.
4. ADP => ATP. ATP + NDP <=> ADP + Nucleoside triphosphate (R00331, EC 2.7.4.6). Catalysed by nucleoside-diphosphate kinase: WI26_08585.

## Lipoic acid biosynthesis, plants and bacteria, octanoyl-ACP => dihydrolipoyl-E2/H (module M00881, complete in this genome)
1. Octanoyl-[acp] => [Lipoyl-carrier protein E2]-N6-octanoyl-L-lysine. Octanoyl-[acp] + Lipoyl-carrier protein E2 <=> [Lipoyl-carrier protein E2]-N6-octanoyl-L-lysine + Acyl-carrier protein (R12427, EC 2.3.1.181). Catalysed by lipoyl(octanoyl) transferase: WI26_13935.
2. [Lipoyl-carrier protein E2]-N6-octanoyl-L-lysine => Enzyme N6-(dihydrolipoyl)lysine. [Lipoyl-carrier protein E2]-N6-octanoyl-L-lysine + [Fe-S] cluster scaffold protein carrying a [4Fe-4S]2+ cluster + 2 S-Adenosyl-L-methionine + 2 Reduced [2Fe-2S] ferredoxin + 8 H+ <=> Enzyme N6-(dihydrolipoyl)lysine + [Fe-S] cluster scaffold protein + 2 Hydrogen sulfide + 4 Fe2+ + 2 L-Methionine + 2 5'-Deoxyadenosine + 2 Oxidized [2Fe-2S] ferredoxin (R12423, EC 2.8.1.8). Catalysed by lipoyl synthase: WI26_08700, WI26_13930.
3. From the substrate of step 1: Octanoyl-[acp] => [Glycine cleavage system H]-N6-octanoyl-L-lysine. Octanoyl-[acp] + Glycine cleavage system H <=> [Glycine cleavage system H]-N6-octanoyl-L-lysine + Acyl-carrier protein (R12428, EC 2.3.1.181). Catalysed by lipoyl(octanoyl) transferase: WI26_13935.
4. [Glycine cleavage system H]-N6-octanoyl-L-lysine => Dihydrolipoylprotein. [Glycine cleavage system H]-N6-octanoyl-L-lysine + [Fe-S] cluster scaffold protein carrying a [4Fe-4S]2+ cluster + 2 S-Adenosyl-L-methionine + 2 Reduced [2Fe-2S] ferredoxin + 8 H+ <=> Dihydrolipoylprotein + [Fe-S] cluster scaffold protein + 2 Hydrogen sulfide + 4 Fe2+ + 2 L-Methionine + 2 5'-Deoxyadenosine + 2 Oxidized [2Fe-2S] ferredoxin (R12424, EC 2.8.1.8). Catalysed by lipoyl synthase: WI26_08700, WI26_13930.

## Glutathione biosynthesis, glutamate => glutathione (module M00118, complete in this genome)
1. L-Glutamate => gamma-L-Glutamyl-L-cysteine. ATP + L-Glutamate + L-Cysteine <=> ADP + Orthophosphate + gamma-L-Glutamyl-L-cysteine (R00894, EC 6.3.2.2). Catalysed by glutamate---cysteine ligase: WI26_13825, WI26_15280.
2. gamma-L-Glutamyl-L-cysteine => Glutathione. ATP + gamma-L-Glutamyl-L-cysteine + Glycine <=> ADP + Orthophosphate + Glutathione (R00497, EC 6.3.2.3). Catalysed by glutathione synthase: WI26_13820.

## Cobalamin biosynthesis, anaerobic, uroporphyrinogen III => sirohydrochlorin => cobyrinate a,c-diamide (module M00924, partly present)
1. Uroporphyrinogen III => Precorrin 2. 2 S-Adenosyl-L-methionine + Uroporphyrinogen III <=> 2 S-Adenosyl-L-homocysteine + Precorrin 2 (R03194, EC 2.1.1.107). Catalysed by uroporphyrin-III C-methyltransferase: WI26_07895, WI26_11925, WI26_21555; uroporphyrinogen III methyltransferase / synthase: WI26_11675.
2. Precorrin 2 => Sirohydrochlorin. Reaction R03947. No gene is listed for this step.
